One subsystem of metaCycRxns (SysBioChalmers/RAVEN), a genome-scale metabolic model of an organism or community that the file does not name: 7 reactions.

reaction | equation | compartment | EC | gene rule | PMID
RXN-17477 | ATP + Divinyl chlorophyllide a + H+ + 2 Reduced-ferredoxins + H2O → ADP + bacteriochlorophyllide g + 2 Oxidized-ferredoxins + Phosphate | several | 1.3.7.14 | - | -
RXN-17478 | bacteriochlorophyllide g + H2O → 3-deacetyl-3-(1-hydroxyethyl)-bacteriochlorophyllide g | several | 4.2.1.165 | - | -
RXN-17479 | 3-deacetyl-3-(1-hydroxyethyl)-bacteriochlorophyllide g + NAD → bacteriochlorophyllide b + NADH + H+ | several | 1.1.1.396 | - | -
RXN-17480 | bacteriochlorophyllide b + Geranylgeranyl diphosphate + H+ → geranylgeranyl bacteriochlorophyllide b + PPi | several | 2.5.1.133 | - | -
RXN-17481 | geranylgeranyl bacteriochlorophyllide b + NADPH + H+ → dihydrogeranylgeranyl bacteriochlorophyllide b + NADP | several | - | - | -
RXN-17484 | dihydrogeranylgeranyl bacteriochlorophyllide b + NADPH + H+ → tetrahydrogeranylgeranyl bacteriochlorophyllide b + NADP | several | - | - | -
RXN-17482 | tetrahydrogeranylgeranyl bacteriochlorophyllide b + NADPH + H+ → Bacterio-chlorophyll b + NADP | several | - | - | -

Subsystem: bacteriochlorophyll b biosynthesis